One subsystem of myb71 (jotech/gapseq), a genome-scale metabolic model of an organism or community that the file does not name: 40 reactions and 10 genes.

1. 2-phospho-D-glycerate hydro-lyase (phosphoenolpyruvate-forming), EC 4.2.1.11
   2-Phospho-D-glycerate <-> H2O + Phosphoenolpyruvate  (cytosol)
   Genes: MYb71_1_1461

2. ATP:pyruvate 2-O-phosphotransferase, EC 2.7.1.40
   H+ + ADP + Phosphoenolpyruvate -> Pyruvate + ATP  (cytosol)
   Genes: MYb71_1_2276

3. ATP:pyruvate,water phosphotransferase, EC 2.7.9.2
   H2O + Pyruvate + ATP -> Phosphate + 3 H+ + AMP + Phosphoenolpyruvate  (cytosol)

4. GTP:pyruvate 2-O-phosphotransferase, EC 2.7.1.40
   H+ + Phosphoenolpyruvate + GDP -> Pyruvate + GTP  (cytosol)
   Genes: MYb71_1_2276

5. CTP:pyruvate 2-O-phosphotransferase, EC 2.7.1.40
   H+ + Phosphoenolpyruvate + CDP -> Pyruvate + CTP  (cytosol)
   Genes: MYb71_1_2276

6. CTP:D-fructose-6-phosphate 1-phosphotransferase, EC 2.7.1.11
   CTP + D-fructose-6-phosphate -> H+ + CDP + D-fructose-1,6-bisphosphate  (cytosol)

7. D-Fructose-1,6-bisphosphate 1-phosphohydrolase, EC 3.1.3.11
   H2O + D-fructose-1,6-bisphosphate -> Phosphate + D-fructose-6-phosphate  (cytosol)
   Genes: MYb71_1_1597 or MYb71_2_1831

8. ATP:D-fructose-6-phosphate 1-phosphotransferase, EC 2.7.1.11
   ATP + D-fructose-6-phosphate -> H+ + ADP + D-fructose-1,6-bisphosphate  (cytosol)

9. D-fructose-1,6-bisphosphate D-glyceraldehyde-3-phosphate-lyase (glycerone-phosphate-forming), EC 4.1.2.13
   D-fructose-1,6-bisphosphate <-> Glycerone-phosphate + Glyceraldehyde3-phosphate  (cytosol)
   Genes: MYb71_1_2259 or MYb71_2_1830

10. D-glyceraldehyde-3-phosphate aldose-ketose-isomerase, EC 5.3.1.1
   Glyceraldehyde3-phosphate <-> Glycerone-phosphate  (cytosol)
   Genes: MYb71_1_1466

11. Sedoheptulose 1,7-bisphosphate D-glyceraldehyde-3-phosphate-lyase, EC 4.1.2.13
   Sedoheptulose 1,7-bisphosphate <-> Glycerone-phosphate + D-Erythrose4-phosphate  (cytosol)
   Genes: MYb71_1_2259 or MYb71_2_1830

12. D-Fructose 1-phosphate D-glyceraldehyde-3-phosphate-lyase, EC 4.1.2.13
   D-fructose-1-phosphate <-> Glycerone-phosphate + D-Glyceraldehyde  (cytosol)
   Genes: MYb71_1_2259 or MYb71_2_1830

13. beta-D-fructose-1,6-bisphosphate D-glyceraldehyde-3-phosphate-lyase (glycerone-phosphate-forming), EC 4.1.2.13
   1,6-di-O-phosphonato-beta-D-fructofuranose <-> Glycerone-phosphate + Glyceraldehyde3-phosphate  (cytosol)
   Genes: MYb71_1_2259 or MYb71_2_1830

14. D-Glyceraldehyde-3-phosphate:NAD+ oxidoreductase(phosphorylating), EC 1.2.1.12
   Phosphate + NAD + Glyceraldehyde3-phosphate <-> H+ + NADH + 1,3-Bisphospho-D-glycerate  (cytosol)
   Genes: MYb71_1_2253

15. ATP:3-phospho-D-glycerate 1-phosphotransferase, EC 2.7.2.3
   ATP + 3-Phosphoglycerate <-> ADP + 1,3-Bisphospho-D-glycerate  (cytosol)
   Genes: MYb71_1_2255

16. 3-phospho-D-glycerate 1,2-phosphomutase, EC 5.4.2.11
   H+ + 1,3-Bisphospho-D-glycerate -> DPG  (cytosol)
   Genes: MYb71_1_2080

17. 2,3-bisphospho-D-glycerate 2-phosphohydrolase, EC 5.4.2.11
   H2O + DPG -> Phosphate + 2 H+ + 3-Phosphoglycerate  (cytosol)
   Genes: MYb71_1_2080

18. 2-Phospho-D-glycerate 2,3-phosphomutase, EC 5.4.2.11
   2-Phospho-D-glycerate <-> 3-Phosphoglycerate  (cytosol)
   Genes: MYb71_1_2080

19. UTP:D-fructose-6-phosphate 1-phosphotransferase, EC 2.7.1.11
   UTP + D-fructose-6-phosphate -> H+ + UDP + D-fructose-1,6-bisphosphate  (cytosol)

20. ITP:D-fructose-6-phosphate 1-phosphotransferase, EC 2.7.1.11
   ITP + D-fructose-6-phosphate -> H+ + IDP + D-fructose-1,6-bisphosphate  (cytosol)

21. ITP:pyruvate 2-O-phosphotransferase, EC 2.7.1.40
   H+ + Phosphoenolpyruvate + IDP -> Pyruvate + ITP  (cytosol)
   Genes: MYb71_1_2276

22. ITP:Sedoheptulose 7-phosphate 1-phosphotransferase, EC 2.7.1.11
   ITP + Sedoheptulose7-phosphate -> H+ + IDP + Sedoheptulose 1,7-bisphosphate  (cytosol)

23. ITP:D-Tagatose 6-phosphate 1-phosphotransferase, EC 2.7.1.11
   ITP + D-Tagatose 6-phosphate -> H+ + IDP + D-Tagatose 1,6-biphosphate  (cytosol)

24. ITP:D-fructose-6-phosphate 1-phosphotransferase, EC 2.7.1.11
   ITP + 6-O-phosphonato-beta-D-fructofuranose -> H+ + IDP + 1,6-di-O-phosphonato-beta-D-fructofuranose  (cytosol)

25. beta-D-Fructose 1,6-bisphosphate 1-phosphohydrolase, EC 3.1.3.11
   H2O + 1,6-di-O-phosphonato-beta-D-fructofuranose -> Phosphate + 6-O-phosphonato-beta-D-fructofuranose  (cytosol)
   Genes: MYb71_1_1597 or MYb71_2_1831

26. CTP:D-fructose-6-phosphate 1-phosphotransferase, EC 2.7.1.11
   CTP + 6-O-phosphonato-beta-D-fructofuranose -> H+ + CDP + 1,6-di-O-phosphonato-beta-D-fructofuranose  (cytosol)

27. Fructose-bisphosphatase, EC 3.1.3.11
   H2O + 1,6-di-O-phosphonato-beta-D-fructofuranose -> Phosphate + D-fructose-6-phosphate  (cytosol)
   Genes: MYb71_1_1597 or MYb71_2_1831

28. UTP:D-fructose-6-phosphate 1-phosphotransferase, EC 2.7.1.11
   UTP + 6-O-phosphonato-beta-D-fructofuranose -> H+ + UDP + 1,6-di-O-phosphonato-beta-D-fructofuranose  (cytosol)

29. ATP:D-fructose-6-phosphate 1-phosphotransferase, EC 2.7.1.11
   ATP + 6-O-phosphonato-beta-D-fructofuranose -> H+ + ADP + 1,6-di-O-phosphonato-beta-D-fructofuranose  (cytosol)

30. CTP:Sedoheptulose 7-phosphate 1-phosphotransferase, EC 2.7.1.11
   CTP + Sedoheptulose7-phosphate -> H+ + CDP + Sedoheptulose 1,7-bisphosphate  (cytosol)

31. CTP:D-Tagatose 6-phosphate 1-phosphotransferase, EC 2.7.1.11
   CTP + D-Tagatose 6-phosphate -> H+ + CDP + D-Tagatose 1,6-biphosphate  (cytosol)

32. UTP:pyruvate 2-O-phosphotransferase, EC 2.7.1.40
   H+ + UDP + Phosphoenolpyruvate -> Pyruvate + UTP  (cytosol)
   Genes: MYb71_1_2276

33. UTP:Sedoheptulose 7-phosphate 1-phosphotransferase, EC 2.7.1.11
   UTP + Sedoheptulose7-phosphate -> H+ + UDP + Sedoheptulose 1,7-bisphosphate  (cytosol)

34. UTP:D-Tagatose 6-phosphate 1-phosphotransferase, EC 2.7.1.11
   UTP + D-Tagatose 6-phosphate -> H+ + UDP + D-Tagatose 1,6-biphosphate  (cytosol)

35. dATP:pyruvate 2-O-phosphotransferase, EC 2.7.1.40
   H+ + Phosphoenolpyruvate + dADP -> Pyruvate + dATP  (cytosol)
   Genes: MYb71_1_2276

36. dGTP:pyruvate 2-O-phosphotransferase, EC 2.7.1.40
   H+ + Phosphoenolpyruvate + dGDP -> Pyruvate + dGTP  (cytosol)
   Genes: MYb71_1_2276

37. NTP:pyruvate O2-phosphotransferase, EC 2.7.1.40
   H+ + Phosphoenolpyruvate + NDP -> Pyruvate + NTP  (cytosol)
   Genes: MYb71_1_2276

38. ATP:Sedoheptulose 7-phosphate 1-phosphotransferase, EC 2.7.1.11
   ATP + Sedoheptulose7-phosphate -> H+ + ADP + Sedoheptulose 1,7-bisphosphate  (cytosol)

39. ATP:D-tagatose-6-phosphate 1-phosphotransferase, EC 2.7.1.11
   ATP + D-Tagatose 6-phosphate -> H+ + ADP + D-Tagatose 1,6-biphosphate  (cytosol)

40. 3-Phospho-D-erythronate hydro-lyase, EC 4.2.1.11
   3-Phospho-D-erythronate <-> H2O + Phosphoenol-4-deoxy-3-tetrulosonate  (cytosol)
   Genes: MYb71_1_1461

Subsystem: glycolysis II (from fructose 6-phosphate)